Pentose and glucuronate interconversions - Alteromonas macleodii Black Sea 11
KEGG pathway amk00040
Organism: Alteromonas macleodii Black Sea 11 (Prokaryotes > Bacteria > other Gammaproteobacteria > Alteromonas)
The steps and any description are KEGG's general ones. This genome's genes are matched to them by orthology.
Class: Metabolism > Carbohydrate metabolism

Reactions
- UDP-glucose <=> UDP-glucuronate. UDP-glucose + H2O + 2 NAD+ <=> UDP-glucuronate + 2 NADH + 2 H+ (R00286, EC 1.1.1.22). Catalysed by UDPglucose 6-dehydrogenase: AMBLS11_16230.
- D-Xylulose <=> D-Xylulose 5-phosphate. ATP + D-Xylulose <=> ADP + D-Xylulose 5-phosphate (R01639, EC 2.7.1.17). Catalysed by xylulokinase: AMBLS11_18480.
- Pectin => Pectate. Pectin + n H2O <=> n Methanol + Pectate (R02362, EC 3.1.1.11). Catalysed by pectinesterase: AMBLS11_11195.
- D-Glucose 1-phosphate => UDP-glucose. UTP + D-Glucose 1-phosphate <=> Diphosphate + UDP-glucose (R00289, EC 2.7.7.9). Catalysed by UTP--glucose-1-phosphate uridylyltransferase: AMBLS11_04445.
- D-Glucuronate <=> D-Fructuronate (R01482, EC 5.3.1.12). Catalysed by glucuronate isomerase: AMBLS11_11155.
- D-Fructuronate <=> D-Mannonate. D-Mannonate + NAD+ <=> D-Fructuronate + NADH + H+ (R02454, EC 1.1.1.57). Catalysed by fructuronate reductase: AMBLS11_11160.
- D-Galacturonate <=> D-Tagaturonate (R01983, EC 5.3.1.12). Catalysed by glucuronate isomerase: AMBLS11_11155.
- D-Altronate => 2-Dehydro-3-deoxy-D-gluconate. D-Altronate <=> 2-Dehydro-3-deoxy-D-gluconate + H2O (R01540, EC 4.2.1.7). Catalysed by altronate hydrolase: AMBLS11_11150.
- D-Xylose <=> D-Xylulose (R01432, EC 5.3.1.5). Catalysed by xylose isomerase: AMBLS11_18475.
- Pectate => 4-(4-Deoxy-alpha-D-gluc-4-enuronosyl)-D-galacturonate. Pectate <=> 4-(4-Deoxy-alpha-D-gluc-4-enuronosyl)-D-galacturonate + Pectate (R02361, EC 4.2.2.2). Catalysed by pectate lyase: AMBLS11_04060, AMBLS11_17965.
- 5-Dehydro-4-deoxy-D-glucuronate <=> (4S)-4,6-Dihydroxy-2,5-dioxohexanoate (R04383, EC 5.3.1.17). Catalysed by 4-deoxy-L-threo-5-hexosulose-uronate ketol-isomerase: AMBLS11_11125.
- 2-Dehydro-3-deoxy-D-gluconate <=> (4S)-4,6-Dihydroxy-2,5-dioxohexanoate. 2-Dehydro-3-deoxy-D-gluconate + NAD+ <=> (4S)-4,6-Dihydroxy-2,5-dioxohexanoate + NADH + H+ (R01542, EC 1.1.1.127). Catalysed by 2-dehydro-3-deoxy-D-gluconate 5-dehydrogenase: AMBLS11_11120.
- D-Ribulose 5-phosphate <=> D-Xylulose 5-phosphate (R01529, EC 5.1.3.1). Catalysed by ribulose-phosphate 3-epimerase: AMBLS11_01975.
